SRR22360822_bin.19 (ParkinsonLab/Chicken_microbiome): erythritol biosynthesis I
Organism: an organism or community that the file does not name
4 reactions and 2 genes.

1. Ethanol:NADP+ oxidoreductase, EC 1.1.1.2
   NADP + Ethanol <=> H+ + NADPH + Acetaldehyde  (cytosol)
   Genes: k141_114794_4619_5566
   KEGG R00746; MetaNetX MNXR95726

2. Glycerol:NADP+ oxidoreductase, EC 1.1.1.2
   NADP + Glycerol <=> H+ + NADPH + D-Glyceraldehyde  (cytosol)
   Genes: k141_114794_4619_5566 or k141_16738_1658_2434
   KEGG R01041; MetaNetX MNXR95711

3. indole-3-ethanol:NADP+ oxidoreductase, EC 1.1.1.2
   NADP + Tryptophol <=> H+ + NADPH + Indoleacetaldehyde  (cytosol)
   Genes: k141_114794_4619_5566
   KEGG R02680; MetaNetX MNXR107662

4. 6-Hydroxyhexanoate:NADP+ oxidoreductase, EC 1.1.1.2
   NADP + 6-Hydroxyhexanoate <=> H+ + NADPH + 6-Oxohexanoate  (cytosol)
   Genes: k141_114794_4619_5566
   KEGG R05231; MetaNetX MNXR109407

Genes: k141_114794_4619_5566, k141_16738_1658_2434